menaquinol-4 biosynthesis I in an organism or community that the file does not name
Subsystem of GCA_040096145.1 (dienerlab/2026_strain_course), a genome-scale metabolic model of an organism or community that the file does not name. It holds 3 reactions and 1 gene.

reaction | equation | compartment | EC | gene rule | PMID
rxn04674_c0: rxn04674 | S-Adenosyl-L-methionine + Demethylphylloquinone → H+ + S-Adenosyl-homocysteine + Vitamin K1 | cytosol | 2.1.1.163 | JBBMFH010000018_1_33 | -
rxn08130_c0: S-adenosylmethione:2-demthylmenaquinole methyltransferase (menaquinone 8) | S-Adenosyl-L-methionine + 2-Demethylmenaquinol 8 → H+ + S-Adenosyl-homocysteine + Menaquinol 8 | cytosol | 2.1.1.163 | JBBMFH010000018_1_33 | -
rxn25456_c0: RXN-9220 | S-Adenosyl-L-methionine + 2-[(2E,6E,10E,14E,18E)-3,7,11,15,19,23-hexamethyltetracosa-2,6,10,14,18,22-hexaen-1-yl]naphthalene-1,4-diol → H+ + S-Adenosyl-homocysteine + Menaquinol6 | cytosol | 2.1.1.163 | JBBMFH010000018_1_33 | -